Unassigned in Escherichia coli KTE209
Subsystem of AGORA2 Escherichia coli KTE209, a genome-scale metabolic model of Escherichia coli KTE209, version 2.01. It holds 5 reactions and 8 genes.

reaction | equation | compartment | EC | gene rule | PMID
Propanoate:CoA ligase (AMP-forming) irreversible | ATP + proton + Propionate → Propinol adenylate + Diphosphate | cytosol | - | WP_001617385.1 or A15S_RS12410 | -
Propinol Adenylate:Coa Ligase (AMP-Forming) Ec:6.2.1.17 Ec:6.2.1.1 | Propinol adenylate + Coenzyme A ⇌ AMP + proton + Propanoyl-CoA | cytosol | 6.2.1.17 | A15S_RS12410 or WP_001617385.1 | -
ATP:(R)-Glycerate 3-Phosphotransferase Ec:2.7.1.31 | ATP + D-glycerate → 3-Phospho-D-glycerate + ADP + proton | cytosol | 2.7.1.31 | (WP_001304820.1 or A15S_RS08060) or (WP_001443142.1 or A15S_RS03085 or A15S_RS21365) | -
Isocitrate:NADP+ Oxidoreductase (Decarboxylating) Ec:1.1.1.42 | Isocitrate + Nicotinamide adenine dinucleotide phosphate ⇌ oxalatosuccinate(3-) + proton + Nicotinamide adenine dinucleotide phosphate - reduced | cytosol | 1.1.1.42 | A15S_RS05305 | -
Oxalosuccinate:NADP+ Oxidoreductase (Decarboxylating) Ec:1.1.1.42 | oxalatosuccinate(3-) + proton → 2-Oxoglutarate + Carbon dioxide | cytosol | 1.1.1.42 | A15S_RS05305 | -

Genes: A15S_RS05305, A15S_RS12410, WP_001617385.1, WP_001304820.1, A15S_RS08060, WP_001443142.1, A15S_RS03085, A15S_RS21365